KBase model GCF_000005845.2: D-Glutamine and D-glutamate metabolism
Organism: Escherichia coli str. K-12 substr. MG1655
3 reactions and 3 genes.
The model file names no subsystems; reactions are grouped by the subsystem or pathway that their identifiers have in BiGG, VMH, KEGG or MetaCyc, so a group may be only a fragment of its pathway.

reaction | equation | compartment | EC | gene rule | PMID
rxn02286_c0: UDP-N-acetylmuramate:L-alanine ligase (ADP-forming) | ATP + L-Alanine + UDP-MurNAc -> ADP + Phosphate + H+ + UDP-N-acetylmuramoyl-L-alanine | cytosol | 6.3.2.8 | murC [b0091] | -
rxn02008_c0: UDP-N-acetylmuramoyl-L-alanine:D-glutamate ligase(ADP-forming) | ATP + D-Glutamate + UDP-N-acetylmuramoyl-L-alanine -> ADP + Phosphate + H+ + UDP-N-acetylmuramoyl-L-alanyl-D-glutamate | cytosol | 6.3.2.9 | murD [b0088] | -
rxn00193_c0: glutamate racemase | L-Glutamate <-> D-Glutamate | cytosol | 5.1.1.3 | murI [b3967] | -